One subsystem of AGORA2 Helicobacter pylori Aklavik117, a genome-scale metabolic model of Helicobacter pylori Aklavik117, version 2.01: 31 reactions and 20 genes.
Reactions are grouped by the subsystem they have in other AGORA2 strains.

1. 3-deoxy-D-manno-octulosonic-acid 8-phosphate synthease, reversible, EC 2.5.1.55
   D-Arabinose 5-phosphate + H2O + Phosphoenolpyruvate ⇌ 3-Deoxy-D-manno-octulosonate 8-phosphate + phosphate  (cytoplasm)
   Genes: HPAKL117_RS00015
   MetaNetX MNXR3176

2. 3-deoxy-manno-octulosonate-8-phosphatase, EC 3.1.3.45
   H2O + 3-Deoxy-D-manno-octulosonate 8-phosphate → 3-Deoxy-D-manno-2-octulosonate + phosphate  (cytoplasm)
   Genes: HPAKL117_RS07675
   MetaNetX MNXR3175

3. 3-deoxy-manno-octulosonate cytidylyltransferase, EC 2.7.7.38
   CTP + 3-Deoxy-D-manno-2-octulosonate → CMP-3-deoxy-D-manno-octulosonate + Diphosphate  (cytoplasm)
   Genes: HPAKL117_RS01165 or HPAKL117_RS01090 or WP_015085441.1
   MetaNetX MNXR69298

4. 3-deoxy-D-manno-octulosonic acid transferase, EC 2.4.99.13
   CMP-3-deoxy-D-manno-octulosonate + KDO-lipid IV(A) ⇌ CMP + H+ + KDO(2)-lipid IV(A)  (cytoplasm)
   MetaNetX MNXR3620

5. Endotoxin Synthesis (lauroyl transferase), EC 2.3.1.-
   Dodecanoyl-ACP (n-C12:0ACP) + KDO(2)-lipid IV(A) → acyl carrier protein + KDO(2)-lipid IV(A) with laurate  (cytoplasm)
   Genes: WP_015085491.1 or HPAKL117_RS01405
   MetaNetX MNXR37169

6. Endotoxin Synthesis (myristoyl transferase), EC 2.3.1.-
   KDO(2)-lipid IV(A) with laurate + Myristoyl-ACP (n-C14:0ACP) → acyl carrier protein + KDO(2)-lipid (A)  (cytoplasm)
   MetaNetX MNXR26675

7. heptosyltransferase I (LPS core synthesis), EC 2.4.1.-
   ADP-L-glycero-D-manno-heptose + KDO(2)-lipid (A) → ADP + H+ + heptosyl-kdo2-lipidA  (cytoplasm)
   Genes: HPAKL117_RS01400 or WP_015085490.1
   MetaNetX MNXR2941

8. heptosyltransferase II (LPS core synthesis), EC 2.4.1.-
   ADP-L-glycero-D-manno-heptose + heptosyl-kdo2-lipidA → ADP + H+ + heptosyl-heptosyl-kdo2-lipidA  (cytoplasm)
   Genes: HPAKL117_RS06105 or HPAKL117_RS05625
   MetaNetX MNXR2942

9. LPS heptose kinase I (LPS core synthesis), EC 2.7.1.166
   ATP + heptosyl-heptosyl-kdo2-lipidA → ADP + H+ + phospho-heptosyl-heptosyl-kdo2-lipidA  (cytoplasm)
   MetaNetX MNXR69227

10. heptosyltransferase III (LPS core synthesis), EC 2.4.1.-
   ADP-L-glycero-D-manno-heptose + phospho-heptosyl-heptosyl-kdo2-lipidA → ADP + H+ + heptosyl-phospho-heptosyl-heptosyl-kdo2-lipidA  (cytoplasm)
   MetaNetX MNXR83108

11. LPS heptose kinase II (LPS core synthesis), EC 2.7.1.167
   ATP + heptosyl-phospho-heptosyl-heptosyl-kdo2-lipidA → ADP + H+ + phospho-heptosyl-phospho-heptosyl-heptosyl-kdo2-lipidA  (cytoplasm)
   MetaNetX MNXR69228

12. 3-deoxy-D-manno-octulosonic acid transferase III (LPS core biosynthesis), EC 2.4.99.12
   CMP-3-deoxy-D-manno-octulosonate + phospho-heptosyl-phospho-heptosyl-heptosyl-kdo2-lipidA → CMP + H+ + kdo-phospho-heptosyl-phospho-heptosyl-heptosyl-kdo2-lipidA  (cytoplasm)
   MetaNetX MNXR69478

13. rhamnosyltransferase I (LPS core biosynthesis), EC 2.4.1.-
   dTDP-L-rhamnose + kdo-phospho-heptosyl-phospho-heptosyl-heptosyl-kdo2-lipidA → dTDP + H+ + inner core oligosaccharide lipid A (E coli)  (cytoplasm)
   MetaNetX MNXR94267

14. glucosyltransferase I (LPS core synthesis), EC 2.4.1.-
   inner core oligosaccharide lipid A (E coli) + UDPglucose → glucosyl-inner core oligosaccharide lipid A + H+ + UDP  (cytoplasm)
   MetaNetX MNXR94192

15. galactosyltransferase I (LPS core synthesis), EC 2.4.1.-
   glucosyl-inner core oligosaccharide lipid A + UDPglucose → galactosyl-glucosyl-inner core oligosaccharide lipid A + H+ + UDP  (cytoplasm)
   MetaNetX MNXR69104

16. glucosyltransferase II (LPS core synthesis), EC 2.4.1.-
   galactosyl-glucosyl-inner core oligosaccharide lipid A + UDPglucose → glucosyl-galactosyl-glucosyl-inner core oligosaccharide lipid A + H+ + UDP  (cytoplasm)
   MetaNetX MNXR69158

17. glucosyltransferase III (LPS core synthesis), EC 2.4.1.-
   glucosyl-galactosyl-glucosyl-inner core oligosaccharide lipid A + UDPglucose → glucosyl-glucosyl-galactosyl-glucosyl-inner core oligosaccharide lipid A + H+ + UDP  (cytoplasm)
   MetaNetX MNXR69159

18. heptosyltransferase IV (LPS core synthesis), EC 2.4.1.56
   ADP-L-glycero-D-manno-heptose + glucosyl-glucosyl-galactosyl-glucosyl-inner core oligosaccharide lipid A → ADP + core oligosaccharide lipid A + H+  (cytoplasm)
   MetaNetX MNXR83109

19. 3-deoxy-D-manno-octulosonic acid transferase, EC 2.4.99.12
   CMP-3-deoxy-D-manno-octulosonate + 2,3,23-Tetrakis(beta-hydroxymyristoyl)-D-glucosaminyl-1,6-beta-D-glucosamine 1,4-bisphosphate → CMP + H+ + KDO-lipid IV(A)  (cytoplasm)
   MetaNetX MNXR3619

20. 3-Deoxy-D-manno-octulosonate synthase, EC 4.1.2.23
   D-Arabinose + Pyruvate → 3-Deoxy-D-manno-2-octulosonate  (cytoplasm)
   MetaNetX MNXR7083

21. sedoheptulose 7-phosphate isomerase (reversible), EC 5.3.1.-
   Sedoheptulose 7-phosphate ⇌ D-Glycero-D-manno-heptose 7-phosphate  (cytoplasm)
   MetaNetX MNXR19002

22. D-glycero-D-manno-heptose 7-phosphate kinase, EC 2.7.1.167, 2.7.7.70
   ATP + D-Glycero-D-manno-heptose 7-phosphate → ADP + D-Glycero-D-manno-heptose 1,7-bisphosphate + H+  (cytoplasm)
   MetaNetX MNXR58824

23. D-glycero-D-manno-heptose 1,7-bisphosphate phosphatase, EC 3.1.3.82, 3.1.3.83
   D-Glycero-D-manno-heptose 1,7-bisphosphate + H2O → D-Glycero-D-manno-heptose 1-phosphate + phosphate  (cytoplasm)
   Genes: HPAKL117_RS04075
   MetaNetX MNXR2786

24. D-glycero-D-manno-hepose 1-phosphate adenyltransferase, EC 2.7.1.167, 2.7.7.70
   ATP + D-Glycero-D-manno-heptose 1-phosphate + H+ → ADP-D-glycero-D-manno-heptose + Diphosphate  (cytoplasm)
   MetaNetX MNXR74523

25. ADP-D-glycero-D-manno-heptose epimerase, EC 5.1.3.20
   ADP-D-glycero-D-manno-heptose → ADP-L-glycero-D-manno-heptose  (cytoplasm)
   Genes: HPAKL117_RS04070
   MetaNetX MNXR74422

26. dTDP-4-dehydrorhamnose reductase, reversible, EC 1.1.1.133
   dTDP-4-dehydro-6-deoxy-L-mannose(2-) + H+ + NADPH ⇌ dTDP-L-rhamnose + NADP+  (cytoplasm)
   MetaNetX MNXR69950

27. UDP-3-O-acetylglucosamine deacetylase, EC 3.5.1.108
   H2O + UDP-3-O-(3-hydroxytetradecanoyl)-N-acetylglucosamine → Acetate + UDP-3-O-(3-hydroxytetradecanoyl)-D-glucosamine  (cytoplasm)
   Genes: HPAKL117_RS01935 or WP_015085573.1
   MetaNetX MNXR56025

28. UDP-3-O-(3-hydroxymyristoyl)glucosamine acyltransferase, EC 2.3.1.191
   (R)-3-Hydroxytetradecanoyl-[acyl-carrier protein] + UDP-3-O-(3-hydroxytetradecanoyl)-D-glucosamine → acyl carrier protein + H+ + UDP-2,3-bis(3-hydroxytetradecanoyl)glucosamine  (cytoplasm)
   Genes: HPAKL117_RS00990
   MetaNetX MNXR38093

29. Lipid A disaccaride synthase, EC 2.4.1.182
   2,3-Bis(3-hydroxytetradecanoyl)-beta-D-glucosaminyl 1-phosphate + UDP-2,3-bis(3-hydroxytetradecanoyl)glucosamine → H+ + Lipid A Disaccharide + UDP  (cytoplasm)
   Genes: HPAKL117_RS04110 or WP_015085927.1
   MetaNetX MNXR55674

30. Tetraacyldisaccharide 4kinase, EC 2.7.1.130
   ATP + Lipid A Disaccharide → ADP + H+ + 2,3,23-Tetrakis(beta-hydroxymyristoyl)-D-glucosaminyl-1,6-beta-D-glucosamine 1,4-bisphosphate  (cytoplasm)
   Genes: HPAKL117_RS01630 or WP_015085525.1
   MetaNetX MNXR5010

31. UDP-sugar hydrolase, EC 3.6.1.45
   H2O + UDP-2,3-bis(3-hydroxytetradecanoyl)glucosamine → 2 H+ + 2,3-Bis(3-hydroxytetradecanoyl)-beta-D-glucosaminyl 1-phosphate + UMP  (cytoplasm)
   MetaNetX MNXR5314

Subsystem: Lipopolysaccharide biosynthesis